# Riboflavin metabolism - Streptomyces sp. Go-475
KEGG pathway stpg00740
Organism: Streptomyces sp. Go-475 (Prokaryotes > Bacteria > Actinomycetota > Streptomyces)
Projected from a reference pathway through KEGG orthologs, so not all of it need apply to this organism.
Only part of this genome's gene assignments is listed here.
Class: Metabolism > Metabolism of cofactors and vitamins

Reactions
  GTP => 2,5-Diamino-6-(5-phospho-D-ribosylamino)pyrimidin-4(3H)-one. GTP + 4 H2O <=> Formate + 2,5-Diamino-6-(5-phospho-D-ribosylamino)pyrimidin-4(3H)-one + 2 Orthophosphate (R00425, EC 3.5.4.25). Catalysed by GTP cyclohydrolase II: ribA (C1703_18365); 3,4-dihydroxy 2-butanone 4-phosphate synthase / GTP cyclohydrolase II: ribBA1 (C1703_05825).
  D-Ribulose 5-phosphate => L-3,4-Dihydroxybutan-2-one 4-phosphate. D-Ribulose 5-phosphate <=> L-3,4-Dihydroxybutan-2-one 4-phosphate + Formate (R07281, EC 4.1.99.12). Catalysed by 3,4-dihydroxy 2-butanone 4-phosphate synthase / GTP cyclohydrolase II: ribBA1.
  5-Amino-6-(1-D-ribitylamino)uracil + L-3,4-Dihydroxybutan-2-one 4-phosphate => 6,7-Dimethyl-8-(D-ribityl)lumazine. 5-Amino-6-(1-D-ribitylamino)uracil + L-3,4-Dihydroxybutan-2-one 4-phosphate <=> 6,7-Dimethyl-8-(D-ribityl)lumazine + 2 H2O + Orthophosphate (R04457, EC 2.5.1.78). Catalysed by 6,7-dimethyl-8-ribityllumazine synthase: ribH (C1703_05820).
  6,7-Dimethyl-8-(D-ribityl)lumazine => Riboflavin. 2 6,7-Dimethyl-8-(D-ribityl)lumazine <=> Riboflavin + 5-Amino-6-(1-D-ribitylamino)uracil (R00066, EC 2.5.1.9). Catalysed by riboflavin synthase: ribE (C1703_05835).
